One subsystem of Prokaryote_Universal (emmamglass/reconstructor), a genome-scale metabolic model of an organism or community that the file does not name: 5 reactions.
The model file names no subsystems; reactions are grouped by the subsystem or pathway that their identifiers have in BiGG, VMH, KEGG or MetaCyc, so a group may be only a fragment of its pathway.

- NADPH + 2 H+ + Daidzein ⇌ NADP + (S)-4',7-dihydroxyisoflavanone in the cytosol. daidzein reductase (EC 1.3.1.-), no gene assigned.
- NADPH + O2 + H+ + (S)-4',7-dihydroxyisoflavanone → H2O + NADP + 2'-Hydroxydihydrodaidzein in the cytosol. RXN-11641 (EC 1.14.13.89), no gene assigned.
- 2'-Hydroxydihydrodaidzein ⇌ H2O + Anhydroglycinol in the cytosol. RXN-11642, no gene assigned.
- O2 + Red-NADPH-Hemoprotein-Reductases + (S)-4',7-dihydroxyisoflavanone ⇌ H2O + H+ + 2'-Hydroxydihydrodaidzein + Flavin in the cytosol. rxn43471_c (EC 1.14.14.90), no gene assigned.
- NADPH + O2 + H+ + (S)-4',7-dihydroxyisoflavanone → H2O + NADP + 2'-Hydroxydihydrodaidzein in the cytosol. RXN-11641 (EC 1.14.13.89), no gene assigned.

Subsystem: coumestrol biosynthesis